Protein export - Flagellimonas sp. MMG031
KEGG pathway fld03060
Organism: Flagellimonas sp. MMG031 (Prokaryotes > Bacteria > Bacteroidota > Flagellimonas)
The steps and any description are KEGG's general ones. This genome's genes are matched to them by orthology.
Only part of this genome's gene assignments is listed here.
Class: Genetic Information Processing > Folding, sorting and degradation

The protein export is the active transport of proteins from the cytoplasm to the exterior of the cell, or to the periplasmic compartment in Gram-negative bacteria. The sec dependent pathway is the general protein export system that transports newly synthesized proteins into or across the cell membrane. The translocation channel is formed from a conserved trimeric membrane protein complex, called the Sec61/SecY complex. The twin-arginine translocation (Tat) pathway is another protein transport system that transports folded proteins in bacteria, archaea, and chloroplasts. Many Tat systems comprise three functionally different membrane proteins, TatA, TatB, and TatC, but TatA and TatE seem to have overlapping functions, with TatA having by far the more important role.

Genes:
* ffs (ABNE31_12420): signal recognition particle 4.5S RNA [K01983]
* secA (ABNE31_15320): preprotein translocase subunit SecA [K03070; EC 7.4.2.8]
* secE (ABNE31_07190): preprotein translocase subunit SecE [K03073]
* secG (ABNE31_00515): preprotein translocase subunit SecG [K03075]
* secY (ABNE31_16615): preprotein translocase subunit SecY [K03076]
* lepB (ABNE31_15000): signal peptidase I [K03100; EC 3.4.21.89]
* ffh (ABNE31_16465): signal recognition particle subunit SRP54 [K03106; EC 3.6.5.4]
* ftsY (ABNE31_07440): fused signal recognition particle receptor [K03110]
* tatA (ABNE31_02845): twin-arginine translocase TatA/TatE family subunit [K03116]
* tatC (ABNE31_15265): sec-independent protein translocase protein TatC [K03118]
* yajC (ABNE31_10785): preprotein translocase subunit YajC [K03210]
* yidC (ABNE31_07915): YidC/Oxa1 family membrane protein insertase [K03217]
* secDF (ABNE31_16090): SecD/SecF fusion protein [K12257]
